Pathway: Degradation of aromatic compounds - Cronobacter dublinensis
KEGG pathway cdm01220
Organism: Cronobacter dublinensis (Prokaryotes > Bacteria > Enterobacteria > Cronobacter)
Genes are placed on KEGG's reference pathway by orthology. The organism may not use every step.
Class: Pathway map

[Reactions]
2-Hydroxymuconate <=> gamma-Oxalocrotonate (R03966, EC 5.3.2.6). Catalysed by 4-oxalocrotonate tautomerase: AFK67_09740.
Acetaldehyde => Acetyl-CoA. Acetaldehyde + CoA + NAD+ <=> Acetyl-CoA + NADH + H+ (R00228, EC 1.2.1.10). Catalysed by acetaldehyde dehydrogenase / alcohol dehydrogenase: AFK67_11045.
2-Hydroxy-5-methyl-cis,cis-muconate <=> 2-Oxo-5-methyl-cis-muconate (R05389, EC 5.3.2.6). Catalysed by 4-oxalocrotonate tautomerase: AFK67_09740.
2-Carboxy-2,5-dihydro-5-oxofuran-2-acetate => 2-Oxo-2,3-dihydrofuran-5-acetate. 2-Carboxy-2,5-dihydro-5-oxofuran-2-acetate <=> 2-Oxo-2,3-dihydrofuran-5-acetate + CO2 (R03470, EC 4.1.1.44). Catalysed by 4-carboxymuconolactone decarboxylase: AFK67_05625, AFK67_15265.
Phenol => 4-Hydroxybenzoate. 4-Hydroxybenzoate <=> Phenol + CO2 (R01238, EC 4.1.1.61). Catalysed by vanillate/4-hydroxybenzoate decarboxylase subunit C: AFK67_16355; flavin prenyltransferase: AFK67_14335, AFK67_16360; vanillate/4-hydroxybenzoate decarboxylase subunit D: AFK67_16350.
1-Hydroxymethylnaphthalene => 1-Naphthaldehyde. 1-Hydroxymethylnaphthalene + NAD+ <=> 1-Naphthaldehyde + NADH + H+ (R06917, EC 1.1.1.1). Catalysed by S-(hydroxymethyl)glutathione dehydrogenase / alcohol dehydrogenase: AFK67_10385; acetaldehyde dehydrogenase / alcohol dehydrogenase: AFK67_11045; alcohol dehydrogenase, propanol-preferring: AFK67_10515; alcohol dehydrogenase: AFK67_00795.
(2-Naphthyl)methanol => 2-Naphthaldehyde. (2-Naphthyl)methanol + NAD+ <=> 2-Naphthaldehyde + NADH + H+ (R06927, EC 1.1.1.1). Catalysed by S-(hydroxymethyl)glutathione dehydrogenase / alcohol dehydrogenase: AFK67_10385; acetaldehyde dehydrogenase / alcohol dehydrogenase: AFK67_11045; alcohol dehydrogenase, propanol-preferring: AFK67_10515; alcohol dehydrogenase: AFK67_00795.
